# Carbon metabolism - Cytophaga hutchinsonii
KEGG pathway chu01200
Organism: Cytophaga hutchinsonii (Prokaryotes > Bacteria > Bacteroidota > Cytophaga)
Genes are placed on KEGG's reference pathway by orthology. The organism may not use every step.
Class: Pathway map

[Glycolysis (Embden-Meyerhof pathway), glucose => pyruvate (module M00001, complete in this genome)]
1) alpha-D-Glucose => alpha-D-Glucose 6-phosphate. ATP + alpha-D-Glucose <=> ADP + alpha-D-Glucose 6-phosphate (R01786, EC 2.7.1.2). Catalysed by glucokinase: glk (CHU_1875).
2) alpha-D-Glucose 6-phosphate <=> D-Fructose 6-phosphate (R13199, EC 5.3.1.9). Catalysed by glucose-6-phosphate isomerase: pgi (CHU_0472).
3) D-Fructose 6-phosphate => D-Fructose 1,6-bisphosphate. ATP + D-Fructose 6-phosphate <=> ADP + D-Fructose 1,6-bisphosphate (R00756, EC 2.7.1.11). Catalysed by 6-phosphofructokinase 1: pfkA (CHU_2773); 6-phosphofructokinase 2: pfkB (CHU_1600).
4) D-Fructose 1,6-bisphosphate <=> Glycerone phosphate + D-Glyceraldehyde 3-phosphate (R01068, EC 4.1.2.13). Catalysed by fructose-bisphosphate aldolase, class I: alf (CHU_1341); fructose-bisphosphate aldolase, class II: fbaA (CHU_3060).
5) Glycerone phosphate <=> D-Glyceraldehyde 3-phosphate. D-Glyceraldehyde 3-phosphate <=> Glycerone phosphate (R01015, EC 5.3.1.1). Catalysed by triosephosphate isomerase (TIM): tpiA (CHU_3277).
6) D-Glyceraldehyde 3-phosphate <=> 3-Phospho-D-glyceroyl phosphate. D-Glyceraldehyde 3-phosphate + Orthophosphate + NAD+ <=> 3-Phospho-D-glyceroyl phosphate + NADH + H+ (R01061, EC 1.2.1.12). Catalysed by glyceraldehyde 3-phosphate dehydrogenase (phosphorylating): gap (CHU_0251), gapA (CHU_2987).
7) 3-Phospho-D-glyceroyl phosphate <=> 3-Phospho-D-glycerate. ATP + 3-Phospho-D-glycerate <=> ADP + 3-Phospho-D-glyceroyl phosphate (R01512, EC 2.7.2.3). Catalysed by phosphoglycerate kinase: pgk (CHU_2229).
8) 3-Phospho-D-glycerate <=> 2-Phospho-D-glycerate. 2-Phospho-D-glycerate <=> 3-Phospho-D-glycerate (R01518, EC 5.4.2.11, 5.4.2.12). Catalysed by 2,3-bisphosphoglycerate-dependent phosphoglycerate mutase: gpmA (CHU_2250); 2,3-bisphosphoglycerate-independent phosphoglycerate mutase: apgM (CHU_3731).
9) 2-Phospho-D-glycerate <=> Phosphoenolpyruvate. 2-Phospho-D-glycerate <=> Phosphoenolpyruvate + H2O (R00658, EC 4.2.1.11). Catalysed by enolase 1/2/3: eno (CHU_3133).
10) Phosphoenolpyruvate => Pyruvate. ATP + Pyruvate <=> ADP + Phosphoenolpyruvate (R00200, EC 2.7.1.40). Catalysed by pyruvate kinase: pykF (CHU_1400).

[Citrate cycle (TCA cycle, Krebs cycle) (module M00009, complete in this genome)]
1) Acetyl-CoA + Oxaloacetate <=> Citrate. Citrate + CoA <=> Acetyl-CoA + H2O + Oxaloacetate (R00351, EC 2.3.3.1). Catalysed by citrate synthase: gltA (CHU_1275).
2) Citrate => Isocitrate. Citrate <=> cis-Aconitate + H2O (R01325, EC 4.2.1.3). Catalysed by aconitate hydratase: acnA (CHU_2223). Then: Isocitrate <=> cis-Aconitate + H2O (R01900, EC 4.2.1.3). Catalysed by aconitate hydratase: acnA. Alternatively: Citrate <=> Isocitrate (R01324, EC 4.2.1.3). Catalysed by aconitate hydratase: acnA.
3) Isocitrate => 2-Oxoglutarate. Isocitrate + NADP+ <=> Oxalosuccinate + NADPH + H+ (R01899, EC 1.1.1.42). Catalysed by isocitrate dehydrogenase: icd (CHU_1228). Then: Oxalosuccinate <=> 2-Oxoglutarate + CO2 (R00268, EC 1.1.1.42). Catalysed by isocitrate dehydrogenase: icd. Alternatively: Isocitrate + NADP+ <=> 2-Oxoglutarate + CO2 + NADPH + H+ (R00267, EC 1.1.1.42). Catalysed by isocitrate dehydrogenase: icd.
4) 2-Oxoglutarate + Enzyme N6-(lipoyl)lysine => [Dihydrolipoyllysine-residue succinyltransferase] S-succinyldihydrolipoyllysine. 2-Oxoglutarate + Thiamin diphosphate <=> 3-Carboxy-1-hydroxypropyl-ThPP + CO2 (R00621, EC 1.2.4.2). Catalysed by 2-oxoglutarate dehydrogenase E1 component: sucA (CHU_3362). Then: 3-Carboxy-1-hydroxypropyl-ThPP + Enzyme N6-(lipoyl)lysine <=> [Dihydrolipoyllysine-residue succinyltransferase] S-succinyldihydrolipoyllysine + Thiamin diphosphate (R03316, EC 1.2.4.2). Catalysed by 2-oxoglutarate dehydrogenase E1 component: sucA. Alternatively: 2-Oxoglutarate + Enzyme N6-(lipoyl)lysine <=> [Dihydrolipoyllysine-residue succinyltransferase] S-succinyldihydrolipoyllysine + CO2 (R01700, EC 1.2.4.2). Catalysed by 2-oxoglutarate dehydrogenase E1 component: sucA.
5) [Dihydrolipoyllysine-residue succinyltransferase] S-succinyldihydrolipoyllysine => Succinyl-CoA + Enzyme N6-(dihydrolipoyl)lysine. Succinyl-CoA + Enzyme N6-(dihydrolipoyl)lysine <=> CoA + [Dihydrolipoyllysine-residue succinyltransferase] S-succinyldihydrolipoyllysine (R02570, EC 2.3.1.61). Catalysed by 2-oxoglutarate dehydrogenase E2 component (dihydrolipoamide succinyltransferase): pdhC (CHU_2527), sucB (CHU_3361).
6) Enzyme N6-(dihydrolipoyl)lysine => Enzyme N6-(lipoyl)lysine. Enzyme N6-(dihydrolipoyl)lysine + NAD+ <=> Enzyme N6-(lipoyl)lysine + NADH + H+ (R07618, EC 1.8.1.4). Catalysed by dihydrolipoyl dehydrogenase: adhD (CHU_1086), lpdA (CHU_3360), lpdA (CHU_3463).
7) Succinyl-CoA <=> Succinate. ATP + Succinate + CoA <=> ADP + Orthophosphate + Succinyl-CoA (R00405, EC 6.2.1.5). Catalysed by succinyl-CoA synthetase alpha subunit: sucD (CHU_2402); succinyl-CoA synthetase beta subunit: sucC (CHU_2240).
8) Succinate <=> Fumarate. Quinone + Succinate <=> Hydroquinone + Fumarate (R02164, EC 1.3.5.1). Catalysed by succinate dehydrogenase flavoprotein subunit: sdhA (CHU_2473); succinate dehydrogenase iron-sulfur subunit: frdB (CHU_2474); succinate dehydrogenase cytochrome b subunit: CHU_2472.
9) Fumarate <=> (S)-Malate. (S)-Malate <=> Fumarate + H2O (R01082, EC 4.2.1.2). Catalysed by fumarate hydratase, class I: fumB (CHU_3285); fumarate hydratase, class II: fumC (CHU_3664).
10) (S)-Malate <=> Oxaloacetate. (S)-Malate + NAD+ <=> Oxaloacetate + NADH + H+ (R00342, EC 1.1.1.37). Catalysed by malate dehydrogenase: mdh (CHU_3020).

[Pentose phosphate pathway, non-oxidative phase, fructose-6P => ribose-5P (module M00007, complete in this genome)]
1) D-Fructose 6-phosphate + D-Glyceraldehyde 3-phosphate <=> D-Erythrose 4-phosphate + D-Xylulose 5-phosphate (R01067, EC 2.2.1.1). Catalysed by transketolase: tktA (CHU_1894), tktC (CHU_1895).
2) D-Erythrose 4-phosphate + D-Fructose 6-phosphate <=> Sedoheptulose 7-phosphate + D-Glyceraldehyde 3-phosphate. Sedoheptulose 7-phosphate + D-Glyceraldehyde 3-phosphate <=> D-Erythrose 4-phosphate + D-Fructose 6-phosphate (R08575, EC 2.2.1.2). Catalysed by transaldolase: talAB (CHU_2529).
3) Sedoheptulose 7-phosphate + D-Glyceraldehyde 3-phosphate <=> D-Ribose 5-phosphate + D-Xylulose 5-phosphate (R01641, EC 2.2.1.1). Catalysed by transketolase: tktA, tktC.
4) D-Xylulose 5-phosphate <=> D-Ribulose 5-phosphate. D-Ribulose 5-phosphate <=> D-Xylulose 5-phosphate (R01529, EC 5.1.3.1). Catalysed by ribulose-phosphate 3-epimerase: rpe (CHU_1605).
5) D-Ribulose 5-phosphate <=> D-Ribose 5-phosphate. D-Ribose 5-phosphate <=> D-Ribulose 5-phosphate (R01056, EC 5.3.1.6). Catalysed by ribose 5-phosphate isomerase B: rpiB (CHU_3631).

[Glycine cleavage system (module M00621, complete in this genome)]
1) Glycine + Lipoylprotein <=> [Protein]-S8-aminomethyldihydrolipoyllysine + CO2 (R03425, EC 1.4.4.2). Catalysed by glycine cleavage system P protein (glycine dehydrogenase): gcvP (CHU_1021).
2) [Protein]-S8-aminomethyldihydrolipoyllysine + Tetrahydrofolate <=> Dihydrolipoylprotein + 5,10-Methylenetetrahydrofolate + Ammonia (R04125, EC 2.1.2.10). Catalysed by glycine cleavage system T protein (aminomethyltransferase): gcvT (CHU_2824).
3) Dihydrolipoylprotein => Lipoylprotein. Dihydrolipoylprotein + NAD+ <=> Lipoylprotein + NADH + H+ (R03815, EC 1.8.1.4). Catalysed by dihydrolipoyl dehydrogenase: adhD, lpdA.
4) From the substrate of step 2: Glycine + Tetrahydrofolate => Ammonia + 5,10-Methylenetetrahydrofolate. Glycine + Tetrahydrofolate + NAD+ <=> 5,10-Methylenetetrahydrofolate + Ammonia + CO2 + NADH + H+ (R01221, EC 1.4.1.27). Catalysed by glycine cleavage system P protein (glycine dehydrogenase): gcvP; dihydrolipoyl dehydrogenase: adhD, lpdA; glycine cleavage system T protein (aminomethyltransferase): gcvT; glycine cleavage system H protein: gcvH (CHU_0030).

[Reductive pentose phosphate cycle (Calvin cycle) (module M00165, partly present)]
1) CO2 + D-Ribulose 1,5-bisphosphate => 3-Phospho-D-glycerate. Reaction R00024. No gene is listed for this step.
2) 3-Phospho-D-glycerate <=> 3-Phospho-D-glyceroyl phosphate. Reaction R01512 (pgk), as in step 7 of module M00001.
3) 3-Phospho-D-glyceroyl phosphate <=> D-Glyceraldehyde 3-phosphate. Reaction R01061 (gap, gapA), as in step 6 of module M00001.
4) D-Glyceraldehyde 3-phosphate <=> Glycerone phosphate. Reaction R01015 (tpiA), as in step 5 of module M00001.
5) D-Glyceraldehyde 3-phosphate + Glycerone phosphate <=> D-Fructose 1,6-bisphosphate. Reaction R01068 (alf, fbaA), as in step 4 of module M00001.
6) D-Fructose 1,6-bisphosphate => D-Fructose 6-phosphate. D-Fructose 1,6-bisphosphate + H2O <=> D-Fructose 6-phosphate + Orthophosphate (R00762, EC 3.1.3.11). Catalysed by fructose-1,6-bisphosphatase I: fbp (CHU_2896).
7) D-Fructose 6-phosphate + D-Glyceraldehyde 3-phosphate <=> D-Erythrose 4-phosphate + D-Xylulose 5-phosphate. Reaction R01067 (tktA, tktC), as in step 1 of module M00007.
8) D-Erythrose 4-phosphate + Glycerone phosphate => Sedoheptulose 1,7-bisphosphate. Sedoheptulose 1,7-bisphosphate <=> Glycerone phosphate + D-Erythrose 4-phosphate (R01829, EC 4.1.2.13). Catalysed by fructose-bisphosphate aldolase, class I: alf; fructose-bisphosphate aldolase, class II: fbaA.
9) From the product of step 7: D-Erythrose 4-phosphate + D-Fructose 6-phosphate <=> Sedoheptulose 7-phosphate + D-Glyceraldehyde 3-phosphate. Reaction R08575 (talAB), as in step 2 of module M00007.
10) From the product of step 8: Sedoheptulose 1,7-bisphosphate => Sedoheptulose 7-phosphate. Reaction R01845. No gene is listed for this step.
11) Sedoheptulose 7-phosphate + D-Glyceraldehyde 3-phosphate <=> D-Ribose 5-phosphate + D-Xylulose 5-phosphate. Reaction R01641 (tktA, tktC), as in step 3 of module M00007.
12) D-Ribose 5-phosphate <=> D-Ribulose 5-phosphate. Reaction R01056 (rpiB), as in step 5 of module M00007.
13) From the product of step 11: D-Xylulose 5-phosphate <=> D-Ribulose 5-phosphate. Reaction R01529 (rpe), as in step 4 of module M00007.
14) D-Ribulose 5-phosphate => D-Ribulose 1,5-bisphosphate. Reaction R01523. No gene is listed for this step.

[Pentose phosphate pathway (Pentose phosphate cycle) (module M00004, partly present)]
1) beta-D-Glucose 6-phosphate => D-Glucono-1,5-lactone 6-phosphate. Reaction R02736 or R10907. No gene is listed for this step.
2) D-Glucono-1,5-lactone 6-phosphate => 6-Phospho-D-gluconate. Reaction R02035. No gene is listed for this step.
3) 6-Phospho-D-gluconate => D-Ribulose 5-phosphate. 6-Phospho-D-gluconate + NADP+ <=> D-Ribulose 5-phosphate + CO2 + NADPH + H+ (R01528, EC 1.1.1.44). Catalysed by 6-phosphogluconate dehydrogenase: gnd (CHU_1404). Alternatively: 6-Phospho-D-gluconate + NAD+ <=> D-Ribulose 5-phosphate + CO2 + NADH + H+ (R10221, EC 1.1.1.343). Catalysed by 6-phosphogluconate dehydrogenase: gnd.
4) D-Ribulose 5-phosphate <=> D-Xylulose 5-phosphate. Reaction R01529 (rpe), as in step 4 of module M00007.
5) From the product of step 3: D-Ribulose 5-phosphate <=> D-Ribose 5-phosphate. Reaction R01056 (rpiB), as in step 5 of module M00007.
6) D-Ribose 5-phosphate + D-Xylulose 5-phosphate <=> Sedoheptulose 7-phosphate + D-Glyceraldehyde 3-phosphate. Reaction R01641 (tktA, tktC), as in step 3 of module M00007.
7) Sedoheptulose 7-phosphate + D-Glyceraldehyde 3-phosphate <=> D-Erythrose 4-phosphate + D-Fructose 6-phosphate. Reaction R08575 (talAB), as in step 2 of module M00007.
8) D-Erythrose 4-phosphate + D-Xylulose 5-phosphate <=> D-Fructose 6-phosphate + D-Glyceraldehyde 3-phosphate. Reaction R01067 (tktA, tktC), as in step 1 of module M00007.
9) D-Fructose 6-phosphate <=> alpha-D-Glucose 6-phosphate. Reaction R13199 (pgi), as in step 2 of module M00001.
10) alpha-D-Glucose 6-phosphate <=> beta-D-Glucose 6-phosphate (R02739, EC 5.3.1.9). Catalysed by glucose-6-phosphate isomerase: pgi.

[Serine biosynthesis, glycerate-3P => serine (module M00020, partly present)]
1) 3-Phospho-D-glycerate => 3-Phosphonooxypyruvate. 3-Phospho-D-glycerate + NAD+ <=> 3-Phosphonooxypyruvate + NADH + H+ (R01513, EC 1.1.1.95). Catalysed by D-3-phosphoglycerate dehydrogenase / 2-oxoglutarate reductase: serA (CHU_0996), ldhA (CHU_1630).
2) 3-Phosphonooxypyruvate => O-Phospho-L-serine. O-Phospho-L-serine + 2-Oxoglutarate <=> 3-Phosphonooxypyruvate + L-Glutamate (R04173, EC 2.6.1.52). Catalysed by phosphoserine aminotransferase: aspB (CHU_2704).
3) O-Phospho-L-serine => L-Serine. Reaction R00582. No gene is listed for this step.

[C4-dicarboxylic acid cycle, NADP - malic enzyme type (module M00172, partly present)]
1) Phosphoenolpyruvate => Oxaloacetate. Orthophosphate + Oxaloacetate <=> H2O + Phosphoenolpyruvate + CO2 (R00345, EC 4.1.1.31). Catalysed by phosphoenolpyruvate carboxylase: ppc (CHU_2855).
2) Oxaloacetate <=> (S)-Malate. Reaction R00343. No gene is listed for this step.
3) (S)-Malate <=> Pyruvate + CO2. (S)-Malate + NADP+ <=> Pyruvate + CO2 + NADPH + H+ (R00216, EC 1.1.1.40). Catalysed by malate dehydrogenase (oxaloacetate-decarboxylating)(NADP+): maeB (CHU_0027).
4) Pyruvate => Phosphoenolpyruvate. Reaction R00206. No gene is listed for this step.

[Further reactions]
- Acetyl-CoA => Malonyl-CoA. ATP + Acetyl-CoA + HCO3- <=> ADP + Orthophosphate + Malonyl-CoA (R00742, EC 6.4.1.2). Catalysed by acetyl-CoA carboxylase, biotin carboxylase subunit: accC (CHU_1622); acetyl-CoA carboxylase carboxyl transferase subunit alpha: accA (CHU_1517); acetyl-CoA carboxylase carboxyl transferase subunit beta: accD (CHU_3281); acetyl-CoA carboxylase biotin carboxyl carrier protein: accB (CHU_1623).
- Crotonoyl-CoA <=> (S)-3-Hydroxybutanoyl-CoA. (S)-3-Hydroxybutanoyl-CoA <=> Crotonoyl-CoA + H2O (R03026, EC 4.2.1.150). Catalysed by short-chain-enoyl-CoA hydratase: paaG (CHU_0017).
- (S)-3-Hydroxybutanoyl-CoA <=> Acetoacetyl-CoA. (S)-3-Hydroxybutanoyl-CoA + NAD+ <=> Acetoacetyl-CoA + NADH + H+ (R01975, EC 1.1.1.35). Catalysed by 3-hydroxyacyl-CoA dehydrogenase: fadB (CHU_3591).
- Acetoacetyl-CoA <=> Acetyl-CoA. 2 Acetyl-CoA <=> CoA + Acetoacetyl-CoA (R00238, EC 2.3.1.9). Catalysed by acetyl-CoA C-acetyltransferase: atoB (CHU_1910).
- Hydrogen peroxide => Oxygen. 2 Hydrogen peroxide <=> Oxygen + 2 H2O (R00009, EC 1.11.1.6). Catalysed by catalase: katE (CHU_2836).
- Glycine => L-Serine. 5,10-Methylenetetrahydrofolate + Glycine + H2O <=> Tetrahydrofolate + L-Serine (R00945, EC 2.1.2.1). Catalysed by glycine hydroxymethyltransferase: glyA (CHU_3633).
- Coenzyme M 7-mercaptoheptanoylthreonine-phosphate heterodisulfide => Coenzyme B + Coenzyme M. Coenzyme M 7-mercaptoheptanoylthreonine-phosphate heterodisulfide + Dihydromethanophenazine <=> Coenzyme B + Coenzyme M + Methanophenazine (R04540, EC 1.8.98.1). Catalysed by heterodisulfide reductase subunit D: ykgE (CHU_0123).
- Acetate => Acetyl-CoA. ATP + Acetate + CoA <=> AMP + Diphosphate + Acetyl-CoA (R00235, EC 6.2.1.1). Catalysed by acetyl-CoA synthetase: acsA (CHU_2429), acs (CHU_2982).
- 10-Formyltetrahydrofolate => 5,10-Methenyltetrahydrofolate. 5,10-Methenyltetrahydrofolate + H2O <=> 10-Formyltetrahydrofolate + H+ (R01655, EC 3.5.4.9). Catalysed by methylenetetrahydrofolate dehydrogenase (NADP+) / methenyltetrahydrofolate cyclohydrolase: folD (CHU_1716).
- 5,10-Methenyltetrahydrofolate => 5,10-Methylenetetrahydrofolate. 5,10-Methylenetetrahydrofolate + NADP+ <=> 5,10-Methenyltetrahydrofolate + NADPH (R01220, EC 1.5.1.5). Catalysed by methylenetetrahydrofolate dehydrogenase (NADP+) / methenyltetrahydrofolate cyclohydrolase: folD.
- 5,10-Methylenetetrahydrofolate => 5-Methyltetrahydrofolate. 5-Methyltetrahydrofolate + NAD+ <=> 5,10-Methylenetetrahydrofolate + NADH + H+ (R07168, EC 1.5.1.54). Catalysed by methylenetetrahydrofolate reductase (NADH): metF (CHU_1435).
- L-Serine => O-Acetyl-L-serine. L-Serine + Acetyl-CoA <=> O-Acetyl-L-serine + CoA (R00586, EC 2.3.1.30). Catalysed by serine O-acetyltransferase: cysE (CHU_0685), cysE (CHU_1816).
- D-Ribose 5-phosphate <=> 5-Phospho-alpha-D-ribose 1-diphosphate. ATP + D-Ribose 5-phosphate <=> AMP + 5-Phospho-alpha-D-ribose 1-diphosphate (R01049, EC 2.7.6.1). Catalysed by ribose-phosphate pyrophosphokinase: prsA (CHU_2422), prsA (CHU_2627).
- (Z)-But-2-ene-1,2,3-tricarboxylate <=> (2S,3R)-3-Hydroxybutane-1,2,3-tricarboxylate. (2S,3R)-3-Hydroxybutane-1,2,3-tricarboxylate <=> (Z)-But-2-ene-1,2,3-tricarboxylate + H2O (R04425, EC 4.2.1.99). Catalysed by aconitate hydratase A / 2-methylisocitrate dehydratase: acnA.
- Pyruvate => Acetyl-CoA. Pyruvate + CoA + NAD+ <=> Acetyl-CoA + CO2 + NADH + H+ (R00209, EC 1.2.1.104). Catalysed by pyruvate dehydrogenase E1 component subunit alpha: acoA (CHU_3718); pyruvate dehydrogenase E1 component subunit beta: adhB (CHU_2680); dihydrolipoyl dehydrogenase: adhD, lpdA; pyruvate dehydrogenase E2 component (dihydrolipoyllysine-residue acetyltransferase): pdhC (CHU_1755).
- Crotonoyl-CoA => Butanoyl-CoA. Butanoyl-CoA + NAD+ <=> Crotonoyl-CoA + NADH + H+ (R01171, EC 1.3.1.44). Catalysed by enoyl-[acyl-carrier protein] reductase / trans-2-enoyl-CoA reductase (NAD+): CHU_1071.
- (S)-3-Hydroxybutanoyl-CoA <=> Acetoacetyl-CoA. (S)-3-Hydroxybutanoyl-CoA + NADP+ <=> Acetoacetyl-CoA + NADPH + H+ (R01976, EC 1.1.1.157). Catalysed by 3-hydroxybutyryl-CoA dehydrogenase: paaH (CHU_2019).
- D-Glyceraldehyde 3-phosphate => 3-Phospho-D-glycerate. D-Glyceraldehyde 3-phosphate + NADP+ + H2O <=> 3-Phospho-D-glycerate + NADPH + H+ (R01058, EC 1.2.1.9). Catalysed by glyceraldehyde-3-phosphate dehydrogenase (NADP+): gapN (CHU_0301).
- 2-Oxoglutarate => Succinyl-CoA. 2-Oxoglutarate + CoA + NAD+ <=> Succinyl-CoA + CO2 + NADH + H+ (R08549, EC 1.2.1.105). Catalysed by 2-oxoglutarate dehydrogenase E1 component: sucA; dihydrolipoyl dehydrogenase: adhD, lpdA; 2-oxoglutarate dehydrogenase E2 component (dihydrolipoamide succinyltransferase): pdhC, sucB.
- alpha-D-Glucose 6-phosphate <=> beta-D-Fructose 6-phosphate (R02740, EC 5.3.1.9). Catalysed by glucose-6-phosphate isomerase: pgi.
- L-Serine => Ammonia + Pyruvate. L-Serine <=> Pyruvate + Ammonia (R00220, EC 4.3.1.19). Catalysed by threonine dehydratase: ilvA (CHU_0207).
- Formaldehyde => Formate. S-(Hydroxymethyl)glutathione + NAD+ <=> S-Formylglutathione + NADH + H+ (R06983, EC 1.1.1.284). Catalysed by S-(hydroxymethyl)glutathione dehydrogenase / alcohol dehydrogenase: adhP (CHU_1246).
- Links beta-D-Glucose and D-Glucono-1,5-lactone. beta-D-Glucose + NAD+ <=> D-Glucono-1,5-lactone + NADH + H+ (R01520, EC 1.1.1.47). Catalysed by glucose 1-dehydrogenase: gdh (CHU_1661).
- D-Glucono-1,5-lactone => D-Gluconic acid. D-Glucono-1,5-lactone + H2O <=> D-Gluconic acid (R01519, EC 3.1.1.17). Catalysed by gluconolactonase: pgl (CHU_3561).
- Links beta-D-Glucose and D-Glucono-1,5-lactone. beta-D-Glucose + NADP+ <=> D-Glucono-1,5-lactone + NADPH + H+ (R01521, EC 1.1.1.47). Catalysed by glucose 1-dehydrogenase: gdh.

[Modules complete in this genome]
- Citrate cycle, first carbon oxidation, oxaloacetate => 2-oxoglutarate (M00010)
- Citrate cycle, second carbon oxidation, 2-oxoglutarate => oxaloacetate (M00011)
- Glycolysis, core module involving three-carbon compounds (M00002)
- PRPP biosynthesis, ribose-5P => PRPP (M00005)
- Glycolysis (Embden-Meyerhof pathway), glucose => pyruvate (M00001)
- Pentose phosphate pathway, non-oxidative phase, fructose-6P => ribose-5P (M00007)
- Citrate cycle (TCA cycle, Krebs cycle) (M00009)
- Glycine cleavage system (M00621)
- CAM (Crassulacean acid metabolism), dark (M00168)
- Pyruvate oxidation, pyruvate => acetyl-CoA (M00307)
